Peptidoglycan biosynthesis - Caulobacter sp. FWC26
KEGG pathway cauf00550
Organism: Caulobacter sp. FWC26 (Prokaryotes > Bacteria > Alphaproteobacteria > Caulobacter)
The steps and any description are KEGG's general ones. This genome's genes are matched to them by orthology.
Only part of this genome's gene assignments is listed here.
Class: Metabolism > Glycan biosynthesis and metabolism

[Reactions]
UDP-N-acetyl-alpha-D-glucosamine => UDP-N-acetyl-3-(1-carboxyvinyl)-D-glucosamine. Phosphoenolpyruvate + UDP-N-acetyl-alpha-D-glucosamine <=> UDP-N-acetyl-3-(1-carboxyvinyl)-D-glucosamine + Orthophosphate (R00660, EC 2.5.1.7). Catalysed by UDP-N-acetylglucosamine 1-carboxyvinyltransferase: murA (CSW63_16760).
UDP-N-acetyl-3-(1-carboxyvinyl)-D-glucosamine => UDP-N-acetylmuramate. UDP-N-acetylmuramate + NAD+ <=> UDP-N-acetyl-3-(1-carboxyvinyl)-D-glucosamine + NADH + H+ (R03191, EC 1.3.1.98). Catalysed by UDP-N-acetylmuramate dehydrogenase: murB (CSW63_07960).
UDP-N-acetylmuramate => UDP-N-acetylmuramoyl-L-alanine. ATP + UDP-N-acetylmuramate + L-Alanine <=> ADP + Orthophosphate + UDP-N-acetylmuramoyl-L-alanine (R03193, EC 6.3.2.8). Catalysed by UDP-N-acetylmuramate--alanine ligase: CSW63_07955.
UDP-N-acetylmuramoyl-L-alanine => UDP-N-acetylmuramoyl-L-alanyl-D-glutamate. ATP + UDP-N-acetylmuramoyl-L-alanine + D-Glutamate <=> ADP + Orthophosphate + UDP-N-acetylmuramoyl-L-alanyl-D-glutamate (R02783, EC 6.3.2.9). Catalysed by UDP-N-acetylmuramoylalanine--D-glutamate ligase: CSW63_07915.
UDP-N-acetylmuramoyl-L-alanyl-gamma-D-glutamyl-L-lysine + D-Alanyl-D-alanine => UDPMurNAc(oyl-L-Ala-D-gamma-Glu-L-Lys-D-Ala-D-Ala). ATP + UDP-N-acetylmuramoyl-L-alanyl-gamma-D-glutamyl-L-lysine + D-Alanyl-D-alanine <=> ADP + Orthophosphate + UDPMurNAc(oyl-L-Ala-D-gamma-Glu-L-Lys-D-Ala-D-Ala) (R04573, EC 6.3.2.10). Catalysed by UDP-N-acetylmuramoyl-tripeptide--D-alanyl-D-alanine ligase: murF (CSW63_07905).
UDPMurNAc(oyl-L-Ala-D-gamma-Glu-L-Lys-D-Ala-D-Ala) + di-trans,poly-cis-Undecaprenyl phosphate => MurAc(oyl-L-Ala-D-gamma-Glu-L-Lys-D-Ala-D-Ala)-diphospho-undecaprenol. UDPMurNAc(oyl-L-Ala-D-gamma-Glu-L-Lys-D-Ala-D-Ala) + di-trans,poly-cis-Undecaprenyl phosphate <=> UMP + MurAc(oyl-L-Ala-D-gamma-Glu-L-Lys-D-Ala-D-Ala)-diphospho-undecaprenol (R05629, EC 2.7.8.13). Catalysed by phospho-N-acetylmuramoyl-pentapeptide-transferase: CSW63_07910.
MurAc(oyl-L-Ala-D-gamma-Glu-L-Lys-D-Ala-D-Ala)-diphospho-undecaprenol => Undecaprenyl-diphospho-N-acetylmuramoyl-(N-acetylglucosamine)-L-alanyl-gamma-D-glutamyl-L-lysyl-D-alanyl-D-alanine. MurAc(oyl-L-Ala-D-gamma-Glu-L-Lys-D-Ala-D-Ala)-diphospho-undecaprenol + UDP-N-acetyl-alpha-D-glucosamine <=> Undecaprenyl-diphospho-N-acetylmuramoyl-(N-acetylglucosamine)-L-alanyl-gamma-D-glutamyl-L-lysyl-D-alanyl-D-alanine + UDP (R05662, EC 2.4.1.227). Catalysed by UDP-N-acetylglucosamine--N-acetylmuramyl-(pentapeptide) pyrophosphoryl-undecaprenol N-acetylglucosamine transferase: murG (CSW63_07940).
UDP-N-acetylmuramoyl-L-alanyl-D-glutamate => UDP-N-acetylmuramoyl-L-alanyl-gamma-D-glutamyl-meso-2,6-diaminopimelate. ATP + UDP-N-acetylmuramoyl-L-alanyl-D-glutamate + meso-2,6-Diaminoheptanedioate <=> ADP + Orthophosphate + UDP-N-acetylmuramoyl-L-alanyl-gamma-D-glutamyl-meso-2,6-diaminopimelate (R02788, EC 6.3.2.13). Catalysed by UDP-N-acetylmuramoyl-L-alanyl-D-glutamate--2,6-diaminopimelate ligase: CSW63_07900.
UDP-N-acetylmuramoyl-L-alanyl-gamma-D-glutamyl-meso-2,6-diaminopimelate + D-Alanyl-D-alanine => UDP-N-acetylmuramoyl-L-alanyl-D-glutamyl-6-carboxy-L-lysyl-D-alanyl-D-alanine. ATP + UDP-N-acetylmuramoyl-L-alanyl-gamma-D-glutamyl-meso-2,6-diaminopimelate + D-Alanyl-D-alanine <=> ADP + Orthophosphate + UDP-N-acetylmuramoyl-L-alanyl-D-glutamyl-6-carboxy-L-lysyl-D-alanyl-D-alanine (R04617, EC 6.3.2.10). Catalysed by UDP-N-acetylmuramoyl-tripeptide--D-alanyl-D-alanine ligase: murF.
UDP-N-acetylmuramoyl-L-alanyl-D-glutamyl-6-carboxy-L-lysyl-D-alanyl-D-alanine + di-trans,poly-cis-Undecaprenyl phosphate => Undecaprenyl-diphospho-N-acetylmuramoyl-L-alanyl-D-glutamyl-meso-2,6-diaminopimeloyl-D-alanyl-D-alanine. UDP-N-acetylmuramoyl-L-alanyl-D-glutamyl-6-carboxy-L-lysyl-D-alanyl-D-alanine + di-trans,poly-cis-Undecaprenyl phosphate <=> UMP + Undecaprenyl-diphospho-N-acetylmuramoyl-L-alanyl-D-glutamyl-meso-2,6-diaminopimeloyl-D-alanyl-D-alanine (R05630, EC 2.7.8.13). Catalysed by phospho-N-acetylmuramoyl-pentapeptide-transferase: CSW63_07910.
Undecaprenyl-diphospho-N-acetylmuramoyl-L-alanyl-D-glutamyl-meso-2,6-diaminopimeloyl-D-alanyl-D-alanine => Undecaprenyl-diphospho-N-acetylmuramoyl-(N-acetylglucosamine)-L-alanyl-D-glutamyl-meso-2,6-diaminopimeloyl-D-alanyl-D-alanine. Undecaprenyl-diphospho-N-acetylmuramoyl-L-alanyl-D-glutamyl-meso-2,6-diaminopimeloyl-D-alanyl-D-alanine + UDP-N-acetyl-alpha-D-glucosamine <=> Undecaprenyl-diphospho-N-acetylmuramoyl-(N-acetylglucosamine)-L-alanyl-D-glutamyl-meso-2,6-diaminopimeloyl-D-alanyl-D-alanine + UDP (R05032, EC 2.4.1.227). Catalysed by UDP-N-acetylglucosamine--N-acetylmuramyl-(pentapeptide) pyrophosphoryl-undecaprenol N-acetylglucosamine transferase: murG.
UDP-N-acetyl-3-(1-carboxyvinyl)-D-glucosamine => UDP-N-acetylmuramate. UDP-N-acetylmuramate + NADP+ <=> UDP-N-acetyl-3-(1-carboxyvinyl)-D-glucosamine + NADPH + H+ (R03192, EC 1.3.1.98). Catalysed by UDP-N-acetylmuramate dehydrogenase: murB.
D-Alanine <=> D-Alanyl-D-alanine. ATP + 2 D-Alanine <=> ADP + Orthophosphate + D-Alanyl-D-alanine (R01150, EC 6.3.2.4). Catalysed by D-alanine-D-alanine ligase: CSW63_07970.
trans,trans-Farnesyl diphosphate => di-trans,poly-cis-Undecaprenyl diphosphate. trans,trans-Farnesyl diphosphate + 8 Isopentenyl diphosphate <=> di-trans,poly-cis-Undecaprenyl diphosphate + 8 Diphosphate (R06447, EC 2.5.1.31). Catalysed by undecaprenyl diphosphate synthase: uppS (CSW63_12640).
di-trans,poly-cis-Undecaprenyl diphosphate => di-trans,poly-cis-Undecaprenyl phosphate. di-trans,poly-cis-Undecaprenyl diphosphate + H2O <=> di-trans,poly-cis-Undecaprenyl phosphate + Orthophosphate (R05627, EC 3.6.1.27). Catalysed by undecaprenyl-diphosphatase: CSW63_22385.

[Other genes on the map]
CSW63_07895: penicillin-binding protein 2 [K03587; EC 3.4.16.4]
ftsW (CSW63_07935): putative lipid II flippase FtsW [K03588; EC 2.4.99.28]
mtgA (CSW63_20935): monofunctional biosynthetic peptidoglycan transglycosylase [K03814; EC 2.4.99.28]
CSW63_12420: penicillin-binding protein 1A [K05366; EC 2.4.99.28, 3.4.16.4]
CSW63_15210: penicillin-binding protein [K05366; EC 2.4.99.28, 3.4.16.4]
CSW63_20095: PBP1A family penicillin-binding protein [K05366; EC 2.4.99.28, 3.4.16.4]
CSW63_21300: penicillin-binding protein 1A [K05366; EC 2.4.99.28, 3.4.16.4]
pbpC (CSW63_22200): penicillin-binding protein 1C [K05367; EC 2.4.99.28]
mrdA (CSW63_10620): penicillin-binding protein 2 [K05515; EC 3.4.16.4]
rodA (CSW63_10625): rod shape-determining protein RodA [K05837; EC 2.4.99.28]
CSW63_09545: peptidase M15 [K07258; EC 3.4.16.4]
CSW63_17445: peptidase M15 [K07260; EC 3.4.17.14]
